Reactions with no subsystem in Limosilactobacillus reuteri (part 1 of 2)
Subsystem of Lactobacillus reuteri strain An166 (Tjmoutinho/Lactobacillus), a genome-scale metabolic model of Limosilactobacillus reuteri. It holds 279 reactions and 205 genes.

1. N-Acyl-L-aspartate amidohydrolase (rxn00390_c), EC 3.5.1.15
   H2O + N-Acyl-L-aspartate <=> L-Aspartate + Carboxylic acid  (cytosol)
   Genes: 1598_._313_._peg_._1633

2. aminopeptidase (rxn12637_c), EC 3.4.13.18
   H2O + gly-asp-L <=> Glycine + L-Aspartate  (cytosol)
   Genes: 1598_._313_._peg_._771 or 1598_._313_._peg_._1132

3. Gly-Phe aminopeptidase (rxn12846_c), EC 3.4.11.2
   H2O + Gly-Phe <=> Glycine + L-Phenylalanine  (cytosol)
   Genes: 1598_._313_._peg_._771 or 1598_._313_._peg_._1132

4. aminopeptidase (rxn12641_c), EC 3.4.13.18
   H2O + L-alanylglycine <=> Glycine + L-Alanine  (cytosol)
   Genes: 1598_._313_._peg_._771 or 1598_._313_._peg_._1132

5. Gly-Try aminopeptidase (rxn12847_c), EC 3.4.11.2
   H2O + Gly-Tyr <=> Glycine + L-Tyrosine  (cytosol)
   Genes: 1598_._313_._peg_._771 or 1598_._313_._peg_._1132

6. aminopeptidase (rxn12646_c), EC 3.4.13.18
   H2O + Gly-Gln <=> Glycine + L-Glutamine  (cytosol)
   Genes: 1598_._313_._peg_._771 or 1598_._313_._peg_._1132

7. Gly-Cys aminopeptidase (rxn12844_c), EC 3.4.11.2
   H2O + Gly-Cys <=> Glycine + L-Cysteine  (cytosol)
   Genes: 1598_._313_._peg_._771 or 1598_._313_._peg_._1132

8. methionyl aminopeptidase (rxn12634_c)
   H2O + gly-glu-L <=> L-Glutamate + Glycine  (cytosol)
   Genes: 1598_._313_._peg_._771 or 1598_._313_._peg_._1132

9. 10-Formyltetrahydrofolate:L-glutamate ligase (ADP-forming) (rxn01210_c), EC 6.3.2.12, 6.3.2.17
   ATP + L-Glutamate + 10-Formyltetrahydrofolate => ADP + Phosphate + H+ + 10-Formyl-THF-L-glutamate  (cytosol)
   Genes: (1598_._313_._peg_._2317 or 1598_._313_._peg_._658) and (1598_._313_._peg_._2317 or 1598_._313_._peg_._658)

10. methionyl aminopeptidase (rxn12640_c)
   H2O + ala-L-glu-L <=> L-Glutamate + L-Alanine  (cytosol)
   Genes: 1598_._313_._peg_._771 or 1598_._313_._peg_._1132

11. 4-Hydroxy-L-glutamate:2-oxoglutarate aminotransferase (rxn02339_c), EC 2.6.1.23
   2-Oxoglutarate + 4-Hydroxy-L-glutamate <=> L-Glutamate + 4-Hydroxy-2-oxoglutarate  (cytosol)
   Genes: 1598_._313_._peg_._1726 or 1598_._313_._peg_._770 or 1598_._313_._peg_._829

12. ATP:L-glutamate 1-phosphotransferase (rxn00181_c), EC 2.7.2.13
   ATP + L-Glutamate + H+ <=> ADP + L-Glutamyl 1-phosphate  (cytosol)
   Genes: 1598_._313_._peg_._469

13. GramPositiveBiomass auto biomass (bio1)
   41.2914 ATP + 0.00793966 NAD + 0.00793966 NADP + 0.00793966 CoA + 0.00793966 FAD + 0.00793966 Pyridoxal phosphate + 0.00793966 S-Adenosyl-L-methionine + 0.261005 L-Glutamate + 0.00793966 Heme + 0.00793966 Mn2+ + 0.409331 Glycine + 0.00793966 Zn2+ + 0.267561 L-Alanine + 0.0424026 GTP + 0.323695 L-Lysine + 0.148326 L-Aspartate + 0.00793966 GSH + 0.00793966 Sulfate + 0.193398 L-Arginine + 0.0261242 CTP + 0.261005 L-Glutamine + 0.216753 L-Serine + 0.00793966 TPP + 0.00793966 Cu2+ + 0.113498 L-Methionine + 0.0282247 UTP + 0.00793966 Ca2+ + 0.0544956 L-Tryptophan + 0.176189 L-Phenylalanine + 41.257 H+ + 0.11104 L-Tyrosine + 0.056954 L-Cysteine + 0.00793966 Tetrahydrofolate + 0.00793966 Cl- + 0.34746 L-Leucine + 0.0165425 dATP + 0.00793966 Putrescine + 0.0819482 L-Histidine + 0.161028 L-Proline + 0.148326 L-Asparagine + 0.00793966 Co2+ + 0.307716 L-Valine + 0.186842 L-Threonine + 0.00793966 Calomide + 0.00793966 10-Formyltetrahydrofolate + 0.00793966 K+ + 0.00793966 Riboflavin + 0.0103341 dGTP + 0.00793966 Mg + 0.00793966 Spermidine + 0.270429 L-Isoleucine + 0.00793966 5-Methyltetrahydrofolate + 0.0103341 dCTP + 0.0165425 TTP + 0.00793966 Siroheme + 0.00180606 Bactoprenyl diphosphate + 0.00793966 Fe2+ + 0.00793966 fe3 + 0.00180606 tcam + 0.00793966 ACP + 0.00793966 2-Demethylmenaquinone 8 + 0.00793966 Menaquinone 8 + 0.00858713 phosphatidylethanolamine dioctadecanoyl + 0.00858713 Phosphatidylglycerol dioctadecanoyl + 0.00793966 Ubiquinone-8 + 0.00180606 Peptidoglycan polymer (n subunits) + 0.00180606 glycerol teichoic acid (n=45), linked, unsubstituted + 0.00180606 glycerol teichoic acid (n=45), linked, D-ala substituted + 0.00180606 glycerol teichoic acid (n=45), linked, glucose substituted + 0.00858713 Diisoheptadecanoylphosphatidylethanolamine + 0.00858713 Dianteisoheptadecanoylphosphatidylethanolamine + 0.00858713 Diisoheptadecanoylphosphatidylglycerol + 0.00858713 Dianteisoheptadecanoylphosphatidylglycerol + 0.00180606 Stearoyllipoteichoic acid (n=24), linked, unsubstituted + 0.00180606 Isoheptadecanoyllipoteichoic acid (n=24), linked, unsubstituted + 0.00180606 Anteisoheptadecanoyllipoteichoic acid (n=24), linked, unsubstituted + 0.00180606 Stearoyllipoteichoic acid (n=24), linked, glucose substituted + 0.00180606 Isoheptadecanoyllipoteichoic acid (n=24), linked, glucose substituted + 0.00180606 Anteisoheptadecanoyllipoteichoic acid (n=24), linked, glucose substituted + 0.00180606 Stearoyllipoteichoic acid (n=24), linked, N-acetyl-D-glucosamine + 0.00180606 Isoheptadecanoyllipoteichoic acid (n=24), linked, N-acetyl-D-glucosamine + 0.00180606 Anteisoheptadecanoyllipoteichoic acid (n=24), linked, N-acetyl-D-glucosamine + 0.00180606 Stearoyllipoteichoic acid (n=24), linked, D-alanine substituted + 0.00180606 Isoheptadecanoyllipoteichoic acid (n=24), linked, D-alanine substituted + 0.00180606 Anteisoheptadecanoyllipoteichoic acid (n=24), linked, D-alanine substituted + 0.00858713 Stearoylcardiolipin (B. subtilis) + 0.00858713 Isoheptadecanoylcardiolipin (B. subtilis) + 0.00858713 Anteisoheptadecanoylcardiolipin (B. subtilis) + Protein biosynthesis + DNA replication + RNA transcription => 45.354 H2O + 41.257 ADP + 41.2491 Phosphate + 0.184899 PPi + 0.00793966 Dimethylbenzimidazole + 0.00793966 Cobinamide + Biomass + 0.00793966 apo-ACP + 0.00722423 Peptidoglycan polymer (n-1 subunits)  (cytosol)

14. Peptidoglycan subunit synthesis (rxn10199_c)
   Undecaprenyl-diphospho-N-acetylmuramoyl--N-acetylglucosamine-L-ala-D-glu-meso-2-6-diaminopimeloyl-D-ala-D-ala + Peptidoglycan polymer (n-1 subunits) <=> Bactoprenyl diphosphate + Peptidoglycan polymer (n subunits)  (cytosol)
   Genes: 1598_._313_._peg_._2058 or 1598_._313_._peg_._649

15. Teichoic acid (glucose substituted) export (rxn10195_c), EC 3.6.3.40
   Prenol-45n teichoic acid-glucose substituted + Peptidoglycan polymer (n-1 subunits) => H+ + Undecaprenylphosphate + glycerol teichoic acid (n=45), linked, glucose substituted  (cytosol)

16. Teichoic acid (D-alanine substituted) export (rxn10196_c), EC 3.6.3.40
   Prenol-45n teichoic acid-alanine substituted + Peptidoglycan polymer (n-1 subunits) => H+ + Undecaprenylphosphate + glycerol teichoic acid (n=45), linked, D-ala substituted  (cytosol)

17. Teichoic acid (unsubstituted) export (rxn10194_c), EC 3.6.3.40
   Prenol-45n teichoic acid + Peptidoglycan polymer (n-1 subunits) => H+ + Undecaprenylphosphate + glycerol teichoic acid (n=45), linked, unsubstituted  (cytosol)

18. methionyl aminopeptidase (rxn12644_c)
   H2O + ala-L-Thr-L <=> L-Alanine + L-Threonine  (cytosol)
   Genes: 1598_._313_._peg_._771 or 1598_._313_._peg_._1132

19. aminopeptidase (rxn12639_c), EC 3.4.13.18
   H2O + Ala-Gln <=> L-Alanine + L-Glutamine  (cytosol)
   Genes: 1598_._313_._peg_._771 or 1598_._313_._peg_._1132

20. aminopeptidase (rxn12633_c), EC 3.4.13.18
   H2O + ala-L-asp-L <=> L-Alanine + L-Aspartate  (cytosol)
   Genes: 1598_._313_._peg_._771 or 1598_._313_._peg_._1132

21. aminopeptidase (rxn12642_c), EC 3.4.13.18
   H2O + Ala-His <=> L-Alanine + L-Histidine  (cytosol)
   Genes: 1598_._313_._peg_._771 or 1598_._313_._peg_._1132

22. methionyl aminopeptidase (rxn12636_c)
   H2O + H+ + met-L-ala-L <=> L-Alanine + L-Methionine  (cytosol)
   Genes: 1598_._313_._peg_._771 or 1598_._313_._peg_._1132

23. aminopeptidase (rxn12635_c), EC 3.4.13.18
   H2O + Gly-Met <=> Glycine + L-Methionine  (cytosol)
   Genes: 1598_._313_._peg_._771 or 1598_._313_._peg_._1132

24. Gly-Leu aminopeptidase (rxn12845_c), EC 3.4.11.2
   H2O + Gly-Leu <=> Glycine + L-Leucine  (cytosol)
   Genes: 1598_._313_._peg_._771 or 1598_._313_._peg_._1132

25. Glycodeoxycholate amidohydrolase (rxn03094_c), EC 3.5.1.24
   H2O + Glycodeoxycholate <=> Glycine + Deoxycholate  (cytosol)
   Genes: 1598_._313_._peg_._1255 or 1598_._313_._peg_._229

26. methionyl aminopeptidase (rxn12645_c)
   H2O + gly-asn-L <=> Glycine + L-Asparagine  (cytosol)
   Genes: 1598_._313_._peg_._771 or 1598_._313_._peg_._1132

27. Taurodeoxycholate amidohydrolase (rxn03095_c), EC 3.5.1.24
   H2O + Taurodeoxycholate <=> Taurine + Deoxycholate  (cytosol)
   Genes: 1598_._313_._peg_._1255 or 1598_._313_._peg_._229

28. thiazole phosphate synthesis (rxn09310_c)
   ATP + L-Tyrosine + L-Cysteine + 1-deoxy-D-xylulose5-phosphate => H2O + CO2 + PPi + AMP + L-Alanine + 2 H+ + 4-Methyl-5--2-phosphoethyl-thiazole + 4-Hydroxy-benzylalcohol  (cytosol)
   Genes: 1598_._313_._peg_._1712

29. O-Acylcarnitine acylhydrolase (rxn06062_c), EC 3.1.1.28
   H2O + O-Acylcarnitine <=> Carboxylic acid + H+ + Carnitine  (cytosol)
   Genes: 1598_._313_._peg_._1686

30. rxn07056 (rxn07056_c), EC 3.5.1.1, 3.5.1.12, 3.5.1.19
   H2O + Amide <=> NH3 + Carboxylic acid  (cytosol)
   Genes: 1598_._313_._peg_._386

31. palmitoyl-lipoteichoic acid synthesis (n=24), linked, glucose substituted (rxn10298_c), EC 2.4.1.52
   24 UDP-glucose + Palmitoyllipoteichoic acid (n=24), linked, unsubstituted <=> 24 UDP + Palmitoyllipoteichoic acid (n=24), linked, glucose substituted  (cytosol)
   Genes: 1598_._313_._peg_._950 or 1598_._313_._peg_._975

32. [Acyl-carrier-protein] acetyltransferase (rxn05457_c)
   CoA + Myristoyl-ACP <=> Myristoyl-CoA + ACP  (cytosol)
   Genes: 1598_._313_._peg_._431

33. stearyl-ACP:[acyl-carrier-protein] transferase (rxn05459_c), EC 2.3.1.3
   CoA + H+ + Octodecanoyl-ACP <=> strcoa + ACP  (cytosol)
   Genes: 1598_._313_._peg_._431

34. 13-methyl-tetra-decanoyl-ACP:[acyl-carrier-protein] transferase (rxn05453_c), EC 2.3.1.0
   CoA + 2 H+ + 13-methyl-tetra-decanoyl-ACP <=> fa3coa + ACP  (cytosol)
   Genes: 1598_._313_._peg_._431

35. 2-methylbutanoyl-CoA:[acyl-carrier-protein] transferase (rxn05358_c), EC 2.3.1.0
   2-Methylbutyryl-CoA + ACP <=> CoA + H+ + 2-methylbutyryl-ACP  (cytosol)
   Genes: 1598_._313_._peg_._431

36. 4-methyl-3-oxo-hexanoyl-ACP:malonyl-[acyl-carrier-protein] C-acyltransferase (decarboxylating) (rxn05359_c), EC 2.3.1.0
   Malonyl-acyl-carrierprotein- + 2-methylbutyryl-ACP => CO2 + ACP + 4-methyl-3-oxo-hexanoyl-ACP  (cytosol)
   Genes: 1598_._313_._peg_._429 and 1598_._313_._peg_._433

37. 2-methylpropionyl-CoA:[acyl-carrier-protein] transferase (rxn05408_c), EC 2.3.1.0
   Isobutyryl-CoA + ACP <=> CoA + H+ + isobutyryl-ACP  (cytosol)
   Genes: 1598_._313_._peg_._431

38. 2-methylpropionyl-ACP:malonyl-[acyl-carrier-protein] C-acyltransferase (decarboxylating) (rxn05409_c), EC 2.3.1.0
   Malonyl-acyl-carrierprotein- + isobutyryl-ACP => CO2 + ACP + 4-methyl-3-oxo-pentanoyl-ACP  (cytosol)
   Genes: 1598_._313_._peg_._429 and 1598_._313_._peg_._433

39. 14-methyl-hexa-decanoyl-ACP:[acyl-carrier-protein] transferase (rxn05452_c), EC 2.3.1.0
   CoA + 2 H+ + 14-methyl-hexa-decanoyl-ACP <=> fa12coa + ACP  (cytosol)
   Genes: 1598_._313_._peg_._431

40. anteisoheptadecanoyl-glycerol-3-phosphate O-acyltransferase (rxn10206_c), EC 2.3.1.15
   Glycerol-3-phosphate + fa12coa => CoA + 1-anteisoheptadecanoyl-sn-glycerol 3-phosphate  (cytosol)

41. anteisoheptadecanoyl-1-acylglycerol-3-phosphate O-acyltransferase (rxn10215_c), EC 2.3.1.51
   fa12coa + 1-anteisoheptadecanoyl-sn-glycerol 3-phosphate => CoA + H+ + 1,2-dianteisoheptadecanoyl-sn-glycerol 3-phosphate  (cytosol)

42. anteisoheptadecanoyl-Diacylglycerol kinase (rxn10254_c), EC 2.7.1.107
   ATP + 1,2-Dianteisoheptadecanoyl-sn-glycerol <=> ADP + 1,2-dianteisoheptadecanoyl-sn-glycerol 3-phosphate  (cytosol)
   Genes: 1598_._313_._peg_._379

43. anteisoheptadecanoyl-phosphatidate cytidylyltransferase (rxn10221_c), EC 2.7.7.41
   CTP + 1,2-dianteisoheptadecanoyl-sn-glycerol 3-phosphate <=> PPi + H+ + CDP-1,2-dianteisoheptadecanoylglycerol  (cytosol)
   Genes: 1598_._313_._peg_._597

44. anteisoheptadecanoyl-CDPdiacylglycerol:sn-glycerol-3-phosphate 3-phosphatidyltransferase (rxn10260_c), EC 2.7.8.5
   Glycerol-3-phosphate + CDP-1,2-dianteisoheptadecanoylglycerol <=> CMP + Dianteisoheptadecanoylphosphatidylglycerophosphate  (cytosol)
   Genes: 1598_._313_._peg_._2328

45. anteisoheptadecanoyl-Phosphatidylglycerophosphate phosphohydrolase (rxn10266_c), EC 3.1.3.27
   H2O + Dianteisoheptadecanoylphosphatidylglycerophosphate => Phosphate + H+ + Dianteisoheptadecanoylphosphatidylglycerol  (cytosol)

46. anteisoheptadecanoyl-cardiolipin synthase (rxn10338_c)
   2 Dianteisoheptadecanoylphosphatidylglycerol => Glycerol + Anteisoheptadecanoylcardiolipin (B. subtilis)  (cytosol)

47. Glycerophosphodiester phosphodiesterase (Glycerophosphoglycerol) (rxn08669_c), EC 3.1.4.46
   H2O + Glycerophosphoglycerol <=> H+ + Glycerol-3-phosphate + Glycerol  (cytosol)
   Genes: 1598_._313_._peg_._987

48. isopentadecanoyl-CDPdiacylglycerol:sn-glycerol-3-phosphate 3-phosphatidyltransferase (rxn10262_c), EC 2.7.8.5
   Glycerol-3-phosphate + CDP-1,2-diisopentadecanoylglycerol <=> CMP + Diisopentadecanoylphosphatidylglycerophosphate  (cytosol)
   Genes: 1598_._313_._peg_._2328

49. anteisopentadecanoyl-CDPdiacylglycerol:sn-glycerol-3-phosphate 3-phosphatidyltransferase (rxn10263_c), EC 2.7.8.5
   Glycerol-3-phosphate + CDP-1,2-dianteisopentadecanoylglycerol <=> CMP + Dianteisopentadecanoylphosphatidylglycerophosphate  (cytosol)
   Genes: 1598_._313_._peg_._2328

50. Phosphatidylglycerol synthase (n-C16:0) (rxn09111_c), EC 2.7.8.5
   Glycerol-3-phosphate + CDP-1,2-dihexadecanoylglycerol <=> CMP + Phosphatidylglycerophosphate dihexadecanoyl  (cytosol)
   Genes: 1598_._313_._peg_._2328

51. Phosphatidylglycerol synthase (n-C18:1) (rxn09114_c), EC 2.7.8.5
   Glycerol-3-phosphate + CDP-1,2-dioctadec-11-enoylglycerol <=> CMP + Phosphatidylglycerophosphate dioctadec-11-enoyl  (cytosol)
   Genes: 1598_._313_._peg_._2328

52. isohexadecanoyl-CDPdiacylglycerol:sn-glycerol-3-phosphate 3-phosphatidyltransferase (rxn10264_c), EC 2.7.8.5
   Glycerol-3-phosphate + CDP-1,2-diisohexadecanoylglycerol <=> CMP + Diisohexadecanoylphosphatidylglycerophosphate  (cytosol)
   Genes: 1598_._313_._peg_._2328

53. Phosphatidylglycerol synthase (n-C18:0) (rxn09113_c), EC 2.7.8.5
   Glycerol-3-phosphate + CDP-1,2-dioctadecanoylglycerol <=> CMP + Phosphatidylglycerophosphate dioctadecanoyl  (cytosol)
   Genes: 1598_._313_._peg_._2328

54. Phosphatidylglycerol synthase (n-C14:1) (rxn09110_c), EC 2.7.8.5
   Glycerol-3-phosphate + CDP-1,2-ditetradec-7-enoylglycerol <=> CMP + Phosphatidylglycerophosphate ditetradec-7-enoyl  (cytosol)
   Genes: 1598_._313_._peg_._2328

55. Phosphatidylglycerol synthase (n-C14:0) (rxn09109_c), EC 2.7.8.5
   Glycerol-3-phosphate + CDP-1,2-ditetradecanoylglycerol <=> CMP + Phosphatidylglycerophosphate ditetradecanoyl  (cytosol)
   Genes: 1598_._313_._peg_._2328

56. isoheptadecanoyl-CDPdiacylglycerol:sn-glycerol-3-phosphate 3-phosphatidyltransferase (rxn10259_c), EC 2.7.8.5
   Glycerol-3-phosphate + CDP-1,2-diisoheptadecanoylglycerol <=> CMP + Diisoheptadecanoylphosphatidylglycerophosphate  (cytosol)
   Genes: 1598_._313_._peg_._2328

57. isoheptadecanoyl-Phosphatidylglycerophosphate phosphohydrolase (rxn10265_c), EC 3.1.3.27
   H2O + Diisoheptadecanoylphosphatidylglycerophosphate => Phosphate + H+ + Diisoheptadecanoylphosphatidylglycerol  (cytosol)

58. isoheptadecanoyl-cardiolipin synthase (rxn10337_c)
   2 Diisoheptadecanoylphosphatidylglycerol => Glycerol + Isoheptadecanoylcardiolipin (B. subtilis)  (cytosol)

59. isotetradecanoyl-CDPdiacylglycerol:sn-glycerol-3-phosphate 3-phosphatidyltransferase (rxn10261_c), EC 2.7.8.5
   Glycerol-3-phosphate + CDP-1,2-diisotetradecanoylglycerol <=> CMP + Diisotetradecanoylphosphatidylglycerophosphate  (cytosol)
   Genes: 1598_._313_._peg_._2328

60. Phosphatidylglycerol synthase (n-C12:0) (rxn09108_c), EC 2.7.8.5
   Glycerol-3-phosphate + CDP-1,2-didodecanoylglycerol <=> CMP + Phosphatidylglycerophosphate didodecanoyl  (cytosol)
   Genes: 1598_._313_._peg_._2328

61. Phosphatidylglycerol synthase (n-C16:1) (rxn09112_c), EC 2.7.8.5
   Glycerol-3-phosphate + CDP-1,2-dihexadec-9-enoylglycerol <=> CMP + Phosphatidylglycerophosphate dihexadec-9-enoyl  (cytosol)
   Genes: 1598_._313_._peg_._2328

62. Lysophospholipase L2 (2-acylglycerophosphotidate, n-C18:0) (rxn08822_c), EC 3.1.1.5
   2 H+ + Glycerol-3-phosphate + ocdca => H2O + 2-octadecanoyl-sn-glycerol 3-phosphate  (cytosol)

63. Phospholipase A1 (phosphatidate, n-C18:0) (periplasm) (rxn09128_c), EC 3.1.1.32
   H+ + ocdca + 2-octadecanoyl-sn-glycerol 3-phosphate => H2O + 1,2-dioctadecanoyl-sn-glycerol 3-phosphate  (cytosol)

64. CDP-diacylglycerol synthetase (n-C18:0) (rxn08311_c), EC 2.7.7.41
   CTP + 1,2-dioctadecanoyl-sn-glycerol 3-phosphate <=> PPi + H+ + CDP-1,2-dioctadecanoylglycerol  (cytosol)
   Genes: 1598_._313_._peg_._597

65. Phosphatidylserine syntase (n-C18:0) (rxn09210_c), EC 2.7.8.8
   L-Serine + CDP-1,2-dioctadecanoylglycerol => CMP + 2 H+ + phosphatidylserine dioctadecanoyl  (cytosol)

66. Phosphatidylserine decarboxylase (n-C18:0) (rxn09202_c), EC 4.1.1.65
   2 H+ + phosphatidylserine dioctadecanoyl => CO2 + phosphatidylethanolamine dioctadecanoyl  (cytosol)

67. diacylglycerol kinase (n-C18:0) (rxn08299_c), EC 2.7.1.107
   ATP + 1,2-Diacyl-sn-glycerol dioctadecanoyl <=> ADP + 1,2-dioctadecanoyl-sn-glycerol 3-phosphate  (cytosol)
   Genes: 1598_._313_._peg_._379

68. isoheptadecanoyl-glycerol-3-phosphate O-acyltransferase (rxn10205_c), EC 2.3.1.15
   Glycerol-3-phosphate + fa11coa => CoA + 1-isoheptadecanoyl-sn-glycerol 3-phosphate  (cytosol)

69. isoheptadecanoyl-1-acylglycerol-3-phosphate O-acyltransferase (rxn10214_c), EC 2.3.1.51
   fa11coa + 1-isoheptadecanoyl-sn-glycerol 3-phosphate => CoA + H+ + 1,2-diisoheptadecanoyl-sn-glycerol 3-phosphate  (cytosol)

70. isoheptadecanoyl-Diacylglycerol kinase (rxn10253_c), EC 2.7.1.107
   ATP + 1,2-Diisoheptadecanoyl-sn-glycerol <=> ADP + 1,2-diisoheptadecanoyl-sn-glycerol 3-phosphate  (cytosol)
   Genes: 1598_._313_._peg_._379

71. isoheptadecanoyl-phosphatidate cytidylyltransferase (rxn10220_c), EC 2.7.7.41
   CTP + 1,2-diisoheptadecanoyl-sn-glycerol 3-phosphate <=> PPi + H+ + CDP-1,2-diisoheptadecanoylglycerol  (cytosol)
   Genes: 1598_._313_._peg_._597

72. isoheptadecanoyl-CDPdiacylglycerol-serine O-phosphatidyltransferase (rxn10226_c), EC 2.7.8.8
   L-Serine + CDP-1,2-diisoheptadecanoylglycerol => CMP + 2 H+ + Diisoheptadecanoylphosphatidylserine  (cytosol)

73. isoheptadecanoyl-phosphatidylserine decarboxylase (rxn10232_c), EC 4.1.1.65
   2 H+ + Diisoheptadecanoylphosphatidylserine => CO2 + Diisoheptadecanoylphosphatidylethanolamine  (cytosol)

74. anteisoheptadecanoyl-CDPdiacylglycerol-serine O-phosphatidyltransferase (rxn10227_c), EC 2.7.8.8
   L-Serine + CDP-1,2-dianteisoheptadecanoylglycerol => CMP + 2 H+ + Dianteisoheptadecanoylphosphatidylserine  (cytosol)

75. anteisoheptadecanoyl-phosphatidylserine decarboxylase (rxn10233_c), EC 4.1.1.65
   2 H+ + Dianteisoheptadecanoylphosphatidylserine => CO2 + Dianteisoheptadecanoylphosphatidylethanolamine  (cytosol)

76. 12-methyl-tetra-decanoyl-ACP:[acyl-carrier-protein] transferase (rxn05451_c), EC 2.3.1.0
   CoA + 2 H+ + 12-methyl-tetra-decanoyl-ACP <=> fa4coa + ACP  (cytosol)
   Genes: 1598_._313_._peg_._431

77. 12-methyl-tridecanoyl-ACP:[acyl-carrier-protein] transferase (rxn05455_c), EC 2.3.1.0
   CoA + 2 H+ + 12-methyl-tridecanoyl-ACP <=> fa1coa + ACP  (cytosol)
   Genes: 1598_._313_._peg_._431

78. 15-methyl-hexa-decanoyl-ACP:[acyl-carrier-protein] transferase (rxn05454_c), EC 2.3.1.0
   CoA + 2 H+ + 15-methyl-hexa-decanoyl-ACP <=> fa11coa + ACP  (cytosol)
   Genes: 1598_._313_._peg_._431

79. 14-methyl-pentadecanoyl-ACP:[acyl-carrier-protein] transferase (rxn05456_c), EC 2.3.1.0
   CoA + 2 H+ + 14-methyl-pentadecanoyl-ACP <=> fa6coa + ACP  (cytosol)
   Genes: 1598_._313_._peg_._431

80. 3-methylbutanoyl-CoA:[acyl-carrier-protein] transferase (rxn05383_c), EC 2.3.1.0
   Isovaleryl-CoA + ACP <=> CoA + H+ + isovaleryl-ACP  (cytosol)
   Genes: 1598_._313_._peg_._431

81. 3-methylbutanoyl-ACP:malonyl-[acyl-carrier-protein] C-acyltransferase (decarboxylating) (rxn05384_c), EC 2.3.1.0
   Malonyl-acyl-carrierprotein- + isovaleryl-ACP => CO2 + ACP + 5-methyl-3-oxo-hexanoyl-ACP  (cytosol)
   Genes: 1598_._313_._peg_._429 and 1598_._313_._peg_._433

82. 5-methyl-3-oxo-hexanoyl-ACP:NADP+ oxidoreductase (rxn05385_c), EC 1.1.1.0
   NADPH + H+ + 5-methyl-3-oxo-hexanoyl-ACP => NADP + 5-methyl-3-hydroxy-hexanoyl-ACP  (cytosol)

83. 5-methyl-3-hydroxy-hexanoyl-ACP hydro-lyase (rxn05386_c), EC 4.2.1.0
   5-methyl-3-hydroxy-hexanoyl-ACP => H2O + 5-methyl-trans-hex-2-enoyl-ACP  (cytosol)

84. 5-methyl-trans-hex-2-enoyl-ACP:NAD+ oxidoreductase (A-specific) (rxn05439_c), EC 1.3.1.0
   NADH + H+ + 5-methyl-trans-hex-2-enoyl-ACP => NAD + 5-methyl-hexanoyl-ACP  (cytosol)
   Genes: 1598_._313_._peg_._439

85. 5-methyl-hexanoyl-ACP:malonyl-[acyl-carrier-protein] C-acyltransferase (decarboxylating) (rxn05388_c), EC 2.3.1.0
   Malonyl-acyl-carrierprotein- + 5-methyl-hexanoyl-ACP => CO2 + ACP + 7-methyl-3-oxo-octanoyl-ACP  (cytosol)
   Genes: 1598_._313_._peg_._429 and 1598_._313_._peg_._433

86. 7-methyl-3-oxo-octanoyl-ACP:NADP+ oxidoreductase (rxn05389_c), EC 1.1.1.0
   NADPH + H+ + 7-methyl-3-oxo-octanoyl-ACP => NADP + 7-methyl-3-hydroxy-octanoyl-ACP  (cytosol)

87. 7-methyl-3-hydroxy-octanoyl-ACP hydro-lyase (rxn05390_c), EC 4.2.1.0
   7-methyl-3-hydroxy-octanoyl-ACP => H2O + 7-methyl-trans-oct-2-enoyl-ACP  (cytosol)

88. 7-methyl-trans-oct-2-enoyl-ACP:NAD+ oxidoreductase (A-specific) (rxn05440_c), EC 1.3.1.0
   NADH + H+ + 7-methyl-trans-oct-2-enoyl-ACP => NAD + 7-methyl-octanoyl-ACP  (cytosol)
   Genes: 1598_._313_._peg_._439

89. 7-methyl-octanoyl-ACP:malonyl-[acyl-carrier-protein] C-acyltransferase (decarboxylating) (rxn05392_c), EC 2.3.1.0
   Malonyl-acyl-carrierprotein- + 7-methyl-octanoyl-ACP => CO2 + ACP + 9-methyl-3-oxo-decanoyl-ACP  (cytosol)
   Genes: 1598_._313_._peg_._429 and 1598_._313_._peg_._433

90. 9-methyl-3-oxo-decanoyl-ACP:NADP+ oxidoreductase (rxn05393_c), EC 1.1.1.0
   NADPH + H+ + 9-methyl-3-oxo-decanoyl-ACP => NADP + 9-methyl-3-hydroxy-decanoyl-ACP  (cytosol)

91. 9-methyl-3-hydroxy-decanoyl-ACP hydro-lyase (rxn05394_c), EC 4.2.1.0
   9-methyl-3-hydroxy-decanoyl-ACP => H2O + 9-methyl-trans-dec-2-enoyl-ACP  (cytosol)

92. 9-methyl-trans-dec-2-enoyl-ACP:NAD+ oxidoreductase (A-specific) (rxn05441_c), EC 1.3.1.0
   NADH + H+ + 9-methyl-trans-dec-2-enoyl-ACP => NAD + 9-methyl-decanoyl-ACP  (cytosol)
   Genes: 1598_._313_._peg_._439

93. 9-methyl-decanoyl-ACP:malonyl-[acyl-carrier-protein] C-acyltransferase (decarboxylating) (rxn05396_c), EC 2.3.1.0
   Malonyl-acyl-carrierprotein- + 9-methyl-decanoyl-ACP => CO2 + ACP + 11-methyl-3-oxo-dodecanoyl-ACP  (cytosol)
   Genes: 1598_._313_._peg_._429 and 1598_._313_._peg_._433

94. 11-methyl-3-oxo-dodecanoyl-ACP:NADP+ oxidoreductase (rxn05397_c), EC 1.1.1.0
   NADPH + H+ + 11-methyl-3-oxo-dodecanoyl-ACP => NADP + 11-methyl-3-hydroxy-dodecanoyl-ACP  (cytosol)

95. 11-methyl-3-hydroxy-dodecanoyl-ACP hydro-lyase (rxn05398_c), EC 4.2.1.0
   11-methyl-3-hydroxy-dodecanoyl-ACP => H2O + 11-methyl-trans-dodec-2-enoyl-ACP  (cytosol)

96. 11-methyl-trans-dodec-2-enoyl-ACP:NAD+ oxidoreductase (A-specific) (rxn05442_c), EC 1.3.1.0
   NADH + H+ + 11-methyl-trans-dodec-2-enoyl-ACP => NAD + 11-methyl-dodecanoyl-ACP  (cytosol)
   Genes: 1598_._313_._peg_._439

97. 11-methyl-dodecanoyl-ACP:malonyl-[acyl-carrier-protein] C-acyltransferase (decarboxylating) (rxn05400_c), EC 2.3.1.0
   Malonyl-acyl-carrierprotein- + 11-methyl-dodecanoyl-ACP => CO2 + ACP + 13-methyl-3-oxo-tetra-decanoyl-ACP  (cytosol)
   Genes: 1598_._313_._peg_._429 and 1598_._313_._peg_._433

98. 13-methyl-3-oxo-tetra-decanoyl-ACP:NADP+ oxidoreductase (rxn05401_c), EC 1.1.1.0
   NADPH + H+ + 13-methyl-3-oxo-tetra-decanoyl-ACP => NADP + 13-methyl-3-hydroxy-tetra-decanoyl-ACP  (cytosol)

99. 13-methyl-3-hydroxy-tetra-decanoyl-ACP hydro-lyase (rxn05402_c), EC 4.2.1.0
   13-methyl-3-hydroxy-tetra-decanoyl-ACP => H2O + 13-methyl-trans-tetra-dec-2-enoyl-ACP  (cytosol)

100. 13-methyl-trans-tetra-dec-2-enoyl-ACP:NAD+ oxidoreductase (A-specific) (rxn05443_c), EC 1.3.1.0
   NADH + H+ + 13-methyl-trans-tetra-dec-2-enoyl-ACP => NAD + 13-methyl-tetra-decanoyl-ACP  (cytosol)
   Genes: 1598_._313_._peg_._439

101. 13-methyl-tetra-decanoyl-ACP:malonyl-[acyl-carrier-protein] C-acyltransferase (decarboxylating) (rxn05404_c), EC 2.3.1.0
   Malonyl-acyl-carrierprotein- + 13-methyl-tetra-decanoyl-ACP => CO2 + ACP + 15-methyl-3-oxo-hexa-decanoyl-ACP  (cytosol)
   Genes: 1598_._313_._peg_._429 and 1598_._313_._peg_._433

102. 15-methyl-3-oxo-hexa-decanoyl-ACP:NADP+ oxidoreductase (rxn05405_c), EC 1.1.1.0
   NADPH + H+ + 15-methyl-3-oxo-hexa-decanoyl-ACP => NADP + 15-methyl-3-hydroxy-hexa-decanoyl-ACP  (cytosol)

103. 15-methyl-3-hydroxy-hexa-decanoyl-ACP hydro-lyase (rxn05406_c), EC 4.2.1.0
   15-methyl-3-hydroxy-hexa-decanoyl-ACP => H2O + 15-methyl-trans-hexa-dec-2-enoyl-ACP  (cytosol)

104. 15-methyl-trans-hexa-dec-2-enoyl-ACP:NAD+ oxidoreductase (A-specific) (rxn05444_c), EC 1.3.1.0
   NADH + H+ + 15-methyl-trans-hexa-dec-2-enoyl-ACP => NAD + 15-methyl-hexa-decanoyl-ACP  (cytosol)
   Genes: 1598_._313_._peg_._439

105. 4-methyl-3-oxo-hexanoyl-ACP:NADP+ oxidoreductase (rxn05360_c), EC 1.1.1.0
   NADPH + H+ + 4-methyl-3-oxo-hexanoyl-ACP => NADP + 4-methyl-3-hydroxy-hexanoyl-ACP  (cytosol)

106. 4-methyl-3-hydroxy-hexanoyl-ACP hydro-lyase (rxn05361_c), EC 4.2.1.0
   4-methyl-3-hydroxy-hexanoyl-ACP => H2O + 4-methyl-trans-hex-2-enoyl-ACP  (cytosol)

107. 4-methyl-trans-hex-2-enoyl-ACP:NAD+ oxidoreductase (A-specific) (rxn05433_c), EC 1.3.1.0
   NADH + H+ + 4-methyl-trans-hex-2-enoyl-ACP => NAD + 4-methyl-hexanoyl-ACP  (cytosol)
   Genes: 1598_._313_._peg_._439

108. 4-methyl-hexanoyl-ACP:malonyl-[acyl-carrier-protein] C-acyltransferase (decarboxylating) (rxn05363_c), EC 2.3.1.0
   Malonyl-acyl-carrierprotein- + 4-methyl-hexanoyl-ACP => CO2 + ACP + 6-methyl-3-oxo-octanoyl-ACP  (cytosol)
   Genes: 1598_._313_._peg_._429 and 1598_._313_._peg_._433

109. 6-methyl-3-oxo-octanoyl-ACP:NADP+ oxidoreductase (rxn05364_c), EC 1.1.1.0
   NADPH + H+ + 6-methyl-3-oxo-octanoyl-ACP => NADP + 6-methyl-3-hydroxy-octanoyl-ACP  (cytosol)

110. 6-methyl-3-hydroxy-octanoyl-ACP hydro-lyase (rxn05365_c), EC 4.2.1.0
   6-methyl-3-hydroxy-octanoyl-ACP => H2O + 6-methyl-trans-oct-2-enoyl-ACP  (cytosol)

111. 6-methyl-trans-oct-2-enoyl-ACP:NAD+ oxidoreductase (A-specific) (rxn05434_c), EC 1.3.1.0
   NADH + H+ + 6-methyl-trans-oct-2-enoyl-ACP => NAD + 6-methyl-octanoyl-ACP  (cytosol)
   Genes: 1598_._313_._peg_._439

112. 6-methyl-octanoyl-ACP:malonyl-[acyl-carrier-protein] C-acyltransferase (decarboxylating) (rxn05367_c), EC 2.3.1.0
   Malonyl-acyl-carrierprotein- + 6-methyl-octanoyl-ACP => CO2 + ACP + 8-methyl-3-oxo-decanoyl-ACP  (cytosol)
   Genes: 1598_._313_._peg_._429 and 1598_._313_._peg_._433

113. 8-methyl-3-oxo-decanoyl-ACP:NADP+ oxidoreductase (rxn05368_c), EC 1.1.1.0
   NADPH + H+ + 8-methyl-3-oxo-decanoyl-ACP => NADP + 8-methyl-3-hydroxy-decanoyl-ACP  (cytosol)

114. 8-methyl-3-hydroxy-decanoyl-ACP hydro-lyase (rxn05369_c), EC 4.2.1.0
   8-methyl-3-hydroxy-decanoyl-ACP => H2O + 8-methyl-trans-dec-2-enoyl-ACP  (cytosol)

115. 8-methyl-trans-dec-2-enoyl-ACP:NAD+ oxidoreductase (A-specific) (rxn05435_c), EC 1.3.1.0
   NADH + H+ + 8-methyl-trans-dec-2-enoyl-ACP => NAD + 8-methyl-decanoyl-ACP  (cytosol)
   Genes: 1598_._313_._peg_._439

116. 8-methyl-decanoyl-ACP:malonyl-[acyl-carrier-protein] C-acyltransferase (decarboxylating) (rxn05371_c), EC 2.3.1.0
   Malonyl-acyl-carrierprotein- + 8-methyl-decanoyl-ACP => CO2 + ACP + 10-methyl-3-oxo-dodecanoyl-ACP  (cytosol)
   Genes: 1598_._313_._peg_._429 and 1598_._313_._peg_._433

117. 10-methyl-3-oxo-dodecanoyl-ACP:NADP+ oxidoreductase (rxn05372_c), EC 1.1.1.0
   NADPH + H+ + 10-methyl-3-oxo-dodecanoyl-ACP => NADP + 10-methyl-3-hydroxy-dodecanoyl-ACP  (cytosol)

118. 10-methyl-3-hydroxy-dodecanoyl-ACP hydro-lyase (rxn05373_c), EC 4.2.1.0
   10-methyl-3-hydroxy-dodecanoyl-ACP => H2O + 10-methyl-trans-dodec-2-enoyl-ACP  (cytosol)

119. 10-methyl-trans-dodec-2-enoyl-ACP:NAD+ oxidoreductase (A-specific) (rxn05436_c), EC 1.3.1.0
   NADH + H+ + 10-methyl-trans-dodec-2-enoyl-ACP => NAD + 10-methyl-dodecanoyl-ACP  (cytosol)
   Genes: 1598_._313_._peg_._439

120. 10-methyl-dodecanoyl-ACP:malonyl-[acyl-carrier-protein] C-acyltransferase (decarboxylating) (rxn05375_c), EC 2.3.1.0
   Malonyl-acyl-carrierprotein- + 10-methyl-dodecanoyl-ACP => CO2 + ACP + 12-methyl-3-oxo-tetra-decanoyl-ACP  (cytosol)
   Genes: 1598_._313_._peg_._429 and 1598_._313_._peg_._433

121. 12-methyl-3-oxo-tetra-decanoyl-ACP:NADP+ oxidoreductase (rxn05376_c), EC 1.1.1.0
   NADPH + H+ + 12-methyl-3-oxo-tetra-decanoyl-ACP => NADP + 12-methyl-3-hydroxy-tetra-decanoyl-ACP  (cytosol)

122. 12-methyl-3-hydroxy-tetra-decanoyl-ACP hydro-lyase (rxn05377_c), EC 4.2.1.0
   12-methyl-3-hydroxy-tetra-decanoyl-ACP => H2O + 12-methyl-trans-tetra-dec-2-enoyl-ACP  (cytosol)

123. 12-methyl-trans-tetra-dec-2-enoyl-ACP:NAD+ oxidoreductase (A-specific) (rxn05437_c), EC 1.3.1.0
   NADH + H+ + 12-methyl-trans-tetra-dec-2-enoyl-ACP => NAD + 12-methyl-tetra-decanoyl-ACP  (cytosol)
   Genes: 1598_._313_._peg_._439

124. 12-methyl-tetra-decanoyl-ACP:malonyl-[acyl-carrier-protein] C-acyltransferase (decarboxylating) (rxn05379_c), EC 2.3.1.0
   Malonyl-acyl-carrierprotein- + 12-methyl-tetra-decanoyl-ACP => CO2 + ACP + 14-methyl-3-oxo-hexa-decanoyl-ACP  (cytosol)
   Genes: 1598_._313_._peg_._429 and 1598_._313_._peg_._433

125. 14-methyl-3-oxo-hexa-decanoyl-ACP:NADP+ oxidoreductase (rxn05380_c), EC 1.1.1.0
   NADPH + H+ + 14-methyl-3-oxo-hexa-decanoyl-ACP => NADP + 14-methyl-3-hydroxy-hexa-decanoyl-ACP  (cytosol)

126. 14-methyl-3-hydroxy-hexa-decanoyl-ACP hydro-lyase (rxn05381_c), EC 4.2.1.0
   14-methyl-3-hydroxy-hexa-decanoyl-ACP => H2O + 14-methyl-trans-hexa-dec-2-enoyl-ACP  (cytosol)

127. 14-methyl-trans-hexa-dec-2-enoyl-ACP:NAD+ oxidoreductase (A-specific) (rxn05438_c), EC 1.3.1.0
   NADH + H+ + 14-methyl-trans-hexa-dec-2-enoyl-ACP => NAD + 14-methyl-hexa-decanoyl-ACP  (cytosol)
   Genes: 1598_._313_._peg_._439

128. DNA replication (rxn13783_c)
   => DNA replication  (cytosol)
   Genes: 1598_._313_._peg_._1147 and 1598_._313_._peg_._1162 and 1598_._313_._peg_._1394 and 1598_._313_._peg_._1397 and 1598_._313_._peg_._1398 and 1598_._313_._peg_._1492 and 1598_._313_._peg_._1494 and 1598_._313_._peg_._1495 and 1598_._313_._peg_._1498 and 1598_._313_._peg_._1499 and 1598_._313_._peg_._1563 and 1598_._313_._peg_._1569 and 1598_._313_._peg_._1754 and 1598_._313_._peg_._226 and 1598_._313_._peg_._352 and 1598_._313_._peg_._361 and 1598_._313_._peg_._362 and 1598_._313_._peg_._367 and 1598_._313_._peg_._623

129. ATP:guanidinoethyyl-methyl-phosphate phosphotransferase (rxn03046_c), EC 2.7.3.7
   ATP + Guanidinoethyl methyl phosphate <=> ADP + H+ + N'-Phosphoguanidinoethyl methyl phosphate  (cytosol)
   Genes: 1598_._313_._peg_._1318

130. O-Succinylbenzoyl-CoA 1,4-dihydroxy-2-naphthoate-lyase (rxn02898_c), EC 4.1.3.36
   Succinylbenzoyl-CoA => CoA + 1-4-Dihydroxy-2-naphthoate  (cytosol)
   Genes: 1598_._313_._peg_._1006

131. ATP:D-ribose-5-phosphate 1-phosphotransferase (rxn00771_c), EC 2.7.1.18
   ATP + H+ + ribose-5-phosphate <=> ADP + Ribose 1,5-bisphosphate  (cytosol)
   Genes: 1598_._313_._peg_._1360 or 1598_._313_._peg_._289

132. isopentadecanoyl-lipoteichoic acid synthesis (n=24), linked, glucose substituted (rxn10304_c), EC 2.4.1.52
   24 UDP-glucose + Isopentadecanoyllipoteichoic acid (n=24), linked, unsubstituted <=> 24 UDP + Isopentadecanoyllipoteichoic acid (n=24), linked, glucose substituted  (cytosol)
   Genes: 1598_._313_._peg_._950 or 1598_._313_._peg_._975

133. rxn03463 (rxn03463_c), EC 2.4.99.8
   CMP-N-acetylneuraminate + GT1a <=> CMP + H+ + GQ1  (cytosol)
   Genes: 1598_._313_._peg_._1139

134. Lactose galactohydrolase (rxn00816_c), EC 3.2.1.108, 3.2.1.23
   H2O + LACT <=> D-Glucose + Galactose  (cytosol)
   Genes: 1598_._313_._peg_._550 or 1598_._313_._peg_._1645 or 1598_._313_._peg_._551 or 1598_._313_._peg_._1645

135. Maltodextrin glucosidase (maltopentaose) (rxn08934_c)
   H2O + Maltopentaose <=> D-Glucose + Maltotetraose  (cytosol)
   Genes: 1598_._313_._peg_._972

136. D-Glucose-1-phosphate:D-glucose-1-phosphate 6-phosphotransferase (rxn00013_c), EC 2.7.1.41
   2 H+ + 2 Glucose-1-phosphate <=> D-Glucose + D-glucose-1,6-biphosphate  (cytosol)
   Genes: 1598_._313_._peg_._853

137. Maltodextrin glucosidase (maltohexaose) (rxn08935_c)
   H2O + Maltohexaose <=> D-Glucose + Maltopentaose  (cytosol)
   Genes: 1598_._313_._peg_._972

138. Maltodextrin glucosidase (maltotetraose) (rxn08933_c)
   H2O + Maltotetraose <=> D-Glucose + Amylotriose  (cytosol)
   Genes: 1598_._313_._peg_._972

139. D-glucose aldose-ketose-isomerase (rxn00223_c), EC 5.3.1.5
   D-Glucose <=> D-Fructose  (cytosol)
   Genes: 1598_._313_._peg_._1590 or 1598_._313_._peg_._318

140. ATP:D-fructose 6-phosphotransferase (rxn00547_c), EC 2.7.1.1, 2.7.1.4
   ATP + D-Fructose <=> ADP + H+ + D-fructose-6-phosphate  (cytosol)
   Genes: 1598_._313_._peg_._1028

141. ITP:D-fructose-6-phosphate 1-phosphotransferase (rxn00557_c), EC 2.7.1.11
   ITP + D-fructose-6-phosphate <=> H+ + IDP + D-fructose-1,6-bisphosphate  (cytosol)
   Genes: 1598_._313_._peg_._1256 or 1598_._313_._peg_._29 or 1598_._313_._peg_._668